Inorganic Ion Transport and Metabolism in an organism or community that the file does not name
Subsystem of SRR9275060.asm1 (Gibbons-Lab/2021_microbiome_course_data), a genome-scale metabolic model of an organism or community that the file does not name. It holds 50 reactions and 48 genes.
The model file names no subsystems; reactions are grouped by the subsystem or pathway that their identifiers have in BiGG, VMH, KEGG or MetaCyc, so a group may be only a fragment of its pathway.

1. Calcium / sodium antiporter (1:1) (CAt6pp)
   Calcium [cytosol] + Sodium [periplasm] ⇌ Calcium [periplasm] + Sodium [cytosol]
   Genes: k141_56_50

2. Chloride transport out via proton antiport (2:1) (periplasm) (CLt3_2pp)
   2 Chloride [cytosol] + H+ [periplasm] → 2 Chloride [periplasm] + H+ [cytosol]
   Genes: k141_31_63 or k141_93_166

3. Copper (Cu+2) ABC transporter (periplasm) (CU2abcpp), EC 3.6.3.4
   ATP [cytosol] + Copper [cytosol] + H2O [cytosol] → ADP [cytosol] + Copper [periplasm] + H+ [cytosol] + Phosphate [cytosol]
   Genes: k141_39_71 or k141_6_4

4. Iron transport from ferric-dicitrate via ABC system (periplasm) (FE3DCITabcpp)
   ATP [cytosol] + Fe(III)dicitrate [periplasm] + H2O [cytosol] → ADP [cytosol] + 2 Citrate [cytosol] + Iron (Fe3+) [cytosol] + H+ [cytosol] + Phosphate [cytosol]
   Genes: k141_3_7 or k141_99_275 or (k141_0_41 and k141_3_6 and k141_3_7)

5. Iron (III) transport via ABC system (periplasm to cytoplasm) (FE3abcpp), EC 3.6.3.30
   ATP [cytosol] + Iron (Fe3+) [periplasm] + H2O [cytosol] → ADP [cytosol] + Iron (Fe3+) [cytosol] + H+ [cytosol] + Phosphate [cytosol]
   Genes: k141_143_12 or (k141_143_12 and k141_168_19)

6. Fe-enterobactin transport via ABC system (periplasm) (FEENTERabcpp), EC 3.6.3.34
   ATP [cytosol] + Fe-enterobactin [periplasm] + H2O [cytosol] → ADP [cytosol] + Fe-enterobactin [cytosol] + H+ [cytosol] + Phosphate [cytosol]
   Genes: (k141_0_41 and k141_3_7) or (k141_0_41 and k141_3_6 and k141_3_7)

7. Fe-enterobactin reduction (Fe(III)-unloading) (FEENTERR2)
   2 Fe-enterobactin + Reduced FMN → 2 Enterochelin + 2 Fe2+ + FMN C17H19N4O9P + 2 H+  (cytosol)

8. Iron (Fe+2) transport out via proton antiport (periplasm) (FE2t3pp)
   Fe2+ [cytosol] + H+ [periplasm] → Fe2+ [periplasm] + H+ [cytosol]
   Genes: k141_99_202

9. Iron (II) transport via ABC system (periplasm) (FE2abcpp)
   ATP [cytosol] + Fe2+ [periplasm] + H2O [cytosol] → ADP [cytosol] + Fe2+ [cytosol] + H+ [cytosol] + Phosphate [cytosol]
   Genes: k141_168_71

10. Iron (II) transport in via proton symport (periplasm) (FE2t2pp)
   Fe2+ [periplasm] + H+ [periplasm] → Fe2+ [cytosol] + H+ [cytosol]
   Genes: k141_101_16

11. Enterochelin transport (secretion periplasm) (FEENTERtex)
   Enterochelin [periplasm] + H+ [periplasm] → Enterochelin [extracellular space] + H+ [cytosol]

12. Mercury (Hg+2) ABC transporter (periplasm) (HG2abcpp)
   ATP [cytosol] + H2O [cytosol] + Mercury charged 2 [cytosol] → ADP [cytosol] + H+ [cytosol] + Mercury charged 2 [periplasm] + Phosphate [cytosol]
   Genes: k141_6_4

13. Mercury (Hg+2) transport out via proton antiport (periplasm) (HG2t3pp)
   H+ [periplasm] + Mercury charged 2 [cytosol] → H+ [cytosol] + Mercury charged 2 [periplasm]
   Genes: k141_99_202

14. Magnesium (+2) transport in via diffusion (MG2tpp)
   Magnesium [periplasm] → Magnesium [cytosol]
   Genes: k141_111_81 or k141_186_28

15. Magnesium (Mg+2) ABC transporter (ubtake, periplasm) (MG2uabcpp), EC 3.6.3.2
   ATP [cytosol] + H2O [cytosol] + Magnesium [periplasm] → ADP [cytosol] + H+ [cytosol] + Magnesium [cytosol] + Phosphate [cytosol]
   Genes: k141_37_1 or (k141_111_81 and k141_24_22)

16. Molybdate transport via ABC system (periplasm) (MOBDabcpp), EC 3.6.3.29
   ATP [cytosol] + H2O [cytosol] + Molybdate [periplasm] → ADP [cytosol] + H+ [cytosol] + Molybdate [cytosol] + Phosphate [cytosol]
   Genes: k141_143_103 or k141_168_19 or (k141_118_15 and k141_176_7)

17. Sodium proton antiporter (H:NA is 2) (periplasm) (NAt3_2pp)
   2 H+ [periplasm] + Sodium [cytosol] → 2 H+ [cytosol] + Sodium [periplasm]
   Genes: k141_143_59

18. Sodium transport out via proton antiport (cytoplasm to periplasm) (NAt3pp)
   H+ [periplasm] + Sodium [cytosol] → H+ [cytosol] + Sodium [periplasm]
   Genes: k141_161_24 or k141_65_11 or k141_66_33

19. Ammonia reversible transport (periplasm) (NH4tpp)
   Ammonium [periplasm] ⇌ Ammonium [cytosol]
   Genes: k141_143_166 (can also be spontaneous)

20. O2 transport via diffusion (periplasm) (O2tpp)
   O2 [periplasm] ⇌ O2 [cytosol]
   Genes: none (spontaneous)

21. Phosphate reversible transport via symport (periplasm) (PIt2rpp)
   H+ [periplasm] + Phosphate [periplasm] → H+ [cytosol] + Phosphate [cytosol]
   Genes: k141_186_23

22. Phosphate export via facillated diffusion (periplasm) (PItpp)
   Phosphate [cytosol] → Phosphate [periplasm]
   Genes: k141_95_7

23. Phosphate transport via ABC system (uptake, periplasm) (PIuabcpp), EC 3.6.3.27
   ATP [cytosol] + H2O [cytosol] + Phosphate [periplasm] → ADP [cytosol] + H+ [cytosol] + 2 Phosphate [cytosol]
   Genes: k141_143_102 and k141_143_103 and k141_143_104

24. Salmochelin S4 Fe III transport via ABC system periplasm (SALCHS4FEabcpp)
   ATP [cytosol] + H2O [cytosol] + Salmochelin-S4-Fe-III [periplasm] → ADP [cytosol] + H+ [cytosol] + Phosphate [cytosol] + Salmochelin-S4-Fe-III [cytosol]
   Genes: (k141_0_41 and k141_3_7) or (k141_0_41 and k141_3_6 and k141_3_7)

25. Salmochelin S4 Fe III reduction Fe III unloading (SALCHS4FER1)
   FADH2 + 2 Salmochelin-S4-Fe-III → FAD + 2 Fe2+ + 4 H+ + 2 Salmochelin-S4  (cytosol)

26. Salmochelin S4 transport secretion periplasm (SALCHS4tex)
   H+ [periplasm] + Salmochelin-S4 [periplasm] → H+ [cytosol] + Salmochelin-S4 [extracellular space]

27. Selenite transport via diffusion, cytosol (SELTt)
   Selenite [extracellular space] ⇌ Selenite [cytosol]

28. Selenate transport via proton symport (periplasm) (SELtpp)
   2 H+ [periplasm] + Selenate [periplasm] → 2 H+ [cytosol] + Selenate [cytosol]
   Genes: k141_168_19

29. Sulfate transport in via proton symport (periplasm to cytoplasm) (SO4t2pp)
   H+ [periplasm] + Sulfate [periplasm] → H+ [cytosol] + Sulfate [cytosol]
   Genes: k141_99_255

30. Sulfate transport via ABC system (periplasm) (SULabcpp), EC 3.6.3.25
   ATP [cytosol] + H2O [cytosol] + Sulfate [periplasm] → ADP [cytosol] + H+ [cytosol] + Phosphate [cytosol] + Sulfate [cytosol]
   Genes: k141_143_103 or k141_168_19 or k141_24_43 or k141_89_28 or (k141_118_15 and k141_176_7)

31. Thiosulfate transport via ABC system (periplasm) (TSULabcpp), EC 3.6.3.25
   ATP [cytosol] + H2O [cytosol] + Thiosulfate [periplasm] → ADP [cytosol] + H+ [cytosol] + Phosphate [cytosol] + Thiosulfate [cytosol]
   Genes: k141_168_19 or k141_89_28 or (k141_118_15 and k141_176_7)

32. Cadmium (Cd+2) ABC transporter (periplasm) (CD2abcpp), EC 3.6.3.3, 3.6.3.46
   ATP [cytosol] + Cadmium [cytosol] + H2O [cytosol] → ADP [cytosol] + Cadmium [periplasm] + H+ [cytosol] + Phosphate [cytosol]
   Genes: k141_6_4

33. Cadmium (+2) transport in via permease (no H+) (CD2tpp)
   Cadmium [periplasm] → Cadmium [cytosol]

34. Cadmium (Cd+2) transport out via proton antiport (periplasm) (CD2t3pp)
   Cadmium [cytosol] + H+ [periplasm] → Cadmium [periplasm] + H+ [cytosol]
   Genes: k141_99_202

35. Cobalt (Co+2) ABC transporter (periplasm) (COBALT2abcpp)
   ATP [cytosol] + Co2+ [cytosol] + H2O [cytosol] → ADP [cytosol] + Co2+ [periplasm] + H+ [cytosol] + Phosphate [cytosol]
   Genes: k141_6_4 or (k141_23_30 and k141_99_275)

36. Cobalt transport in via permease (no H+) (COBALT2tpp)
   Co2+ [periplasm] → Co2+ [cytosol]
   Genes: k141_186_28

37. Cobalt (Co+2) transport out via proton antiport (periplasm) (COBALT2t3pp)
   Co2+ [cytosol] + H+ [periplasm] → Co2+ [periplasm] + H+ [cytosol]
   Genes: k141_99_202

38. Cobalt II transport via ABC system periplasm I (Cobalt2abcppI)
   ATP [cytosol] + Co2+ [periplasm] + H2O [cytosol] → ADP [cytosol] + Co2+ [cytosol] + H+ [cytosol] + Phosphate [cytosol]
   Genes: k141_102_95 or (k141_23_30 and k141_99_275)

39. Potassium ABC transporter (periplasm) (Kabcpp), EC 3.6.3.10, 3.6.3.12
   ATP [cytosol] + H2O [cytosol] + Potassium [periplasm] → ADP [cytosol] + H+ [cytosol] + Potassium [cytosol] + Phosphate [cytosol]
   Genes: (k141_24_38 and k141_24_39) or (k141_24_37 and k141_24_38 and k141_24_39) or (k141_24_24 and k141_24_37 and k141_24_38 and k141_24_39)

40. Potassium transport out via proton antiport (periplasm) (Kt3pp)
   H+ [periplasm] + Potassium [cytosol] → H+ [cytosol] + Potassium [periplasm]
   Genes: k141_101_17 or k141_151_79 or k141_65_11

41. Potassium transport in via proton symport (periplasm) (Kt2pp)
   H+ [periplasm] + Potassium [periplasm] → H+ [cytosol] + Potassium [cytosol]
   Genes: k141_146_32 or k141_65_60 or k141_93_176 or (k141_65_60 and k141_93_177)

42. Manganese (Mn+2) transport out via proton antiport (periplasm) (MN2t3pp)
   H+ [periplasm] + Manganese [cytosol] → H+ [cytosol] + Manganese [periplasm]
   Genes: k141_99_202

43. Manganese Mn2 transport via ABC system periplasm (MNabc_1), EC 3.6.3.35
   ATP [cytosol] + H2O [cytosol] + Manganese [periplasm] → ADP [cytosol] + H+ [cytosol] + Manganese [cytosol] + Phosphate [cytosol]
   Genes: k141_3_7 or k141_99_218

44. Nickle (Ni+2) ABC transporter (periplasm) (NI2abcpp), EC 3.6.3.24
   ATP [cytosol] + H2O [cytosol] + Nickel [cytosol] → ADP [cytosol] + H+ [cytosol] + Nickel [periplasm] + Phosphate [cytosol]
   Genes: k141_6_4

45. Nickel (+2) transport in via permease (no H+) (NI2tpp)
   Nickel [periplasm] → Nickel [cytosol]
   Genes: k141_186_28

46. Nickle (Ni+2) transport out via proton antiport (periplasm) (NI2t3pp)
   H+ [periplasm] + Nickel [cytosol] → H+ [cytosol] + Nickel [periplasm]
   Genes: k141_99_202

47. Nickel transport via ABC system (uptake, periplasm) (NI2uabcpp), EC 3.6.3.24
   ATP [cytosol] + H2O [cytosol] + Nickel [periplasm] → ADP [cytosol] + H+ [cytosol] + Nickel [cytosol] + Phosphate [cytosol]
   Genes: k141_96_42 or (k141_23_30 and k141_99_275)

48. Zinc (Zn+2) ABC transporter, efflux (periplasm) (ZN2abcpp), EC 3.6.3.5
   ATP [cytosol] + H2O [cytosol] + Zinc [cytosol] → ADP [cytosol] + H+ [cytosol] + Phosphate [cytosol] + Zinc [periplasm]
   Genes: k141_6_4

49. Zinc (Zn+2) transport via ABC system (periplasm) (ZNabcpp), EC 3.6.3.5
   ATP [cytosol] + H2O [cytosol] + Zinc [periplasm] → ADP [cytosol] + H+ [cytosol] + Phosphate [cytosol] + Zinc [cytosol]
   Genes: k141_111_113 or k141_99_218 or (k141_111_113 and k141_99_218)

50. Zinc (Zn+2) transport out via proton antiport (periplasm) (ZN2t3pp)
   H+ [periplasm] + Zinc [cytosol] → H+ [cytosol] + Zinc [periplasm]
   Genes: k141_99_202